One subsystem of Path2Models BMID000000141797, a genome-scale metabolic model of Streptococcus uberis (strain ATCC BAA-854 / 0140J): 7 reactions and 7 genes.
The model assigns no subsystems; reactions are grouped by the KEGG pathway of their KEGG reaction, so a group may be only a fragment of its pathway. Arrows are two-way because the pipeline did not curate directions.

reaction | equation | compartment | EC | gene rule | PMID
Succinate-semialdehyde:NADP+ oxidoreductase | 2 H(+) + succinate(2-) + NADPH ⇌ 4-oxobutanoate + H2O + NADP(+) | intracellular | 1.2.1.16, 1.2.1.79 | SUB1058 or MetaCyc_GJ7D_1098_MONOMER | -
Succinate-semialdehyde:NAD+ oxidoreductase | 2 H(+) + NADH(2-) + succinate(2-) ⇌ 4-oxobutanoate + H2O + NAD(+) | intracellular | 1.2.1.16, 1.2.1.24 | SUB1058 | -
3,4-dihydroxyphenylethyleneglycol:NAD+ oxidoreductase | 3,4-dihydroxyphenylethyleneglycol + NAD(+) ⇌ H(+) + NADH(2-) + 3,4-dihydroxymandelaldehyde | intracellular | 1.1.1.1 | SUB0063 or SUB0101 or SUB1076 or MetaCyc_GJ7D_82_MONOMER | -
4-Hydroxyphenylethanol:NAD+ oxidoreductase | H(+) + NADH(2-) + (4-hydroxyphenyl)acetaldehyde ⇌ 2-(4-hydroxyphenyl)ethanol + NAD(+) | intracellular | 1.1.1.1, 1.1.1.90 | MetaCyc_GJ7D_82_MONOMER | -
L-tyrosine:2-oxoglutarate aminotransferase | 2-oxoglutarate + L-tyrosine zwitterion ⇌ 3-(4-hydroxyphenyl)pyruvate + L-glutamate | intracellular | 2.6.1.1, 2.6.1.5, 2.6.1.57, 2.6.1.9 | SUB0639 | -
L-Tyrosine:oxygen oxidoreductase (deaminating) | H(+) + H2O + dioxygen + L-tyrosine zwitterion ⇌ H(+) + NH4(+) + 3-(4-hydroxyphenyl)pyruvate + hydrogen peroxide | intracellular | 1.4.3.2 | SUB0639 | -
L-tyrosine:pyruvate aminotransferase | pyruvate + L-tyrosine zwitterion ⇌ 3-(4-hydroxyphenyl)pyruvate + L-alanine zwitterion | intracellular | 2.6.1.58 | SUB0639 | -

Subsystem: Tyrosine metabolism